Biosynthesis of secondary metabolites - Paenibacillus kyungheensis (part 1 of 3)
KEGG pathway pka01110
Organism: Paenibacillus kyungheensis (Prokaryotes > Bacteria > Bacilli > Paenibacillus)
The steps and any description are KEGG's general ones. This genome's genes are matched to them by orthology.
Only part of this genome's gene assignments is listed here.
Class: Pathway map

Valine/isoleucine biosynthesis, pyruvate => valine / 2-oxobutanoate => isoleucine (module M00019, complete in this genome):
1) Pyruvate <=> (S)-2-Acetolactate. (S)-2-Acetolactate + CO2 <=> 2 Pyruvate (R00226, EC 2.2.1.6). Catalysed by acetolactate synthase I/II/III large subunit: alsS (PQ456_05390), ilvB (PQ456_06575); acetolactate synthase I/III small subunit: ilvN (PQ456_06580).
2) (S)-2-Acetolactate <=> 3-Hydroxy-3-methyl-2-oxobutanoic acid (R05071, EC 1.1.1.86). Catalysed by ketol-acid reductoisomerase: ilvC (PQ456_06585).
3) 3-Hydroxy-3-methyl-2-oxobutanoic acid <=> (R)-2,3-Dihydroxy-3-methylbutanoate. (R)-2,3-Dihydroxy-3-methylbutanoate + NADP+ <=> 3-Hydroxy-3-methyl-2-oxobutanoic acid + NADPH + H+ (R04440, EC 1.1.1.86). Catalysed by ketol-acid reductoisomerase: ilvC.
- Alternative to steps 2-3: (S)-2-Acetolactate => (R)-2,3-Dihydroxy-3-methylbutanoate. (R)-2,3-Dihydroxy-3-methylbutanoate + NADP+ <=> (S)-2-Acetolactate + NADPH + H+ (R04439, EC 1.1.1.86). Catalysed by ketol-acid reductoisomerase: ilvC.
4) (R)-2,3-Dihydroxy-3-methylbutanoate <=> 3-Methyl-2-oxobutanoic acid. (R)-2,3-Dihydroxy-3-methylbutanoate <=> 3-Methyl-2-oxobutanoic acid + H2O (R04441, EC 4.2.1.9). Catalysed by dihydroxy-acid dehydratase: ilvD (PQ456_16835).
5) 3-Methyl-2-oxobutanoic acid <=> L-Valine. L-Valine + 2-Oxoglutarate <=> 3-Methyl-2-oxobutanoic acid + L-Glutamate (R01214, EC 2.6.1.42). Catalysed by branched-chain amino acid aminotransferase: PQ456_21755.
6) New starting compound: 2-Oxobutanoate <=> (S)-2-Aceto-2-hydroxybutanoate. Pyruvate + 2-Oxobutanoate <=> (S)-2-Aceto-2-hydroxybutanoate + CO2 (R08648, EC 2.2.1.6). Catalysed by acetolactate synthase I/II/III large subunit: alsS, ilvB; acetolactate synthase I/III small subunit: ilvN.
7) (S)-2-Aceto-2-hydroxybutanoate <=> (R)-3-Hydroxy-3-methyl-2-oxopentanoate (R05069, EC 1.1.1.86). Catalysed by ketol-acid reductoisomerase: ilvC.
8) (R)-3-Hydroxy-3-methyl-2-oxopentanoate <=> (R)-2,3-Dihydroxy-3-methylpentanoate. (R)-2,3-Dihydroxy-3-methylpentanoate + NADP+ <=> (R)-3-Hydroxy-3-methyl-2-oxopentanoate + NADPH + H+ (R05068, EC 1.1.1.86). Catalysed by ketol-acid reductoisomerase: ilvC.
9) (R)-2,3-Dihydroxy-3-methylpentanoate <=> (S)-3-Methyl-2-oxopentanoic acid. (R)-2,3-Dihydroxy-3-methylpentanoate <=> (S)-3-Methyl-2-oxopentanoic acid + H2O (R05070, EC 4.2.1.9). Catalysed by dihydroxy-acid dehydratase: ilvD.
10) (S)-3-Methyl-2-oxopentanoic acid <=> L-Isoleucine. L-Isoleucine + 2-Oxoglutarate <=> (S)-3-Methyl-2-oxopentanoic acid + L-Glutamate (R02199, EC 2.6.1.42). Catalysed by branched-chain amino acid aminotransferase: PQ456_21755.

Histidine biosynthesis, PRPP => histidine (module M00026, complete in this genome):
1) 5-Phospho-alpha-D-ribose 1-diphosphate <=> 1-(5-Phospho-D-ribosyl)-ATP. 1-(5-Phospho-D-ribosyl)-ATP + Diphosphate <=> ATP + 5-Phospho-alpha-D-ribose 1-diphosphate (R01071, EC 2.4.2.17). Catalysed by ATP phosphoribosyltransferase: hisG (PQ456_00625).
2) 1-(5-Phospho-D-ribosyl)-ATP <=> Phosphoribosyl-AMP. 1-(5-Phospho-D-ribosyl)-ATP + H2O <=> Phosphoribosyl-AMP + Diphosphate (R04035, EC 3.6.1.31). Catalysed by phosphoribosyl-AMP cyclohydrolase / phosphoribosyl-ATP pyrophosphohydrolase: hisIE (PQ456_00655).
3) Phosphoribosyl-AMP <=> 5-(5-Phospho-D-ribosylaminoformimino)-1-(5-phosphoribosyl)-imidazole-4-carboxamide. Phosphoribosyl-AMP + H2O <=> 5-(5-Phospho-D-ribosylaminoformimino)-1-(5-phosphoribosyl)-imidazole-4-carboxamide (R04037, EC 3.5.4.19). Catalysed by phosphoribosyl-AMP cyclohydrolase / phosphoribosyl-ATP pyrophosphohydrolase: hisIE.
4) 5-(5-Phospho-D-ribosylaminoformimino)-1-(5-phosphoribosyl)-imidazole-4-carboxamide <=> N-(5'-Phospho-D-1'-ribulosylformimino)-5-amino-1-(5''-phospho-D-ribosyl)-4-imidazolecarboxamide (R04640, EC 5.3.1.16). Catalysed by phosphoribosylformimino-5-aminoimidazole carboxamide ribotide isomerase: hisA (PQ456_00645).
5) N-(5'-Phospho-D-1'-ribulosylformimino)-5-amino-1-(5''-phospho-D-ribosyl)-4-imidazolecarboxamide <=> D-erythro-1-(Imidazol-4-yl)glycerol 3-phosphate. N-(5'-Phospho-D-1'-ribulosylformimino)-5-amino-1-(5''-phospho-D-ribosyl)-4-imidazolecarboxamide + L-Glutamine <=> D-erythro-1-(Imidazol-4-yl)glycerol 3-phosphate + 1-(5'-Phosphoribosyl)-5-amino-4-imidazolecarboxamide + L-Glutamate (R04558, EC 4.3.2.10). Catalysed by imidazole glycerol-phosphate synthase subunit HisF: hisF (PQ456_00650); imidazole glycerol-phosphate synthase subunit HisH: hisH (PQ456_00640).
6) D-erythro-1-(Imidazol-4-yl)glycerol 3-phosphate <=> 3-(Imidazol-4-yl)-2-oxopropyl phosphate. D-erythro-1-(Imidazol-4-yl)glycerol 3-phosphate <=> 3-(Imidazol-4-yl)-2-oxopropyl phosphate + H2O (R03457, EC 4.2.1.19). Catalysed by imidazoleglycerol-phosphate dehydratase: hisB (PQ456_00635).
7) 3-(Imidazol-4-yl)-2-oxopropyl phosphate <=> L-Histidinol phosphate. L-Histidinol phosphate + 2-Oxoglutarate <=> 3-(Imidazol-4-yl)-2-oxopropyl phosphate + L-Glutamate (R03243, EC 2.6.1.9). Catalysed by histidinol-phosphate aminotransferase: hisC (PQ456_14035).
8) L-Histidinol phosphate <=> L-Histidinol. L-Histidinol phosphate + H2O <=> L-Histidinol + Orthophosphate (R03013, EC 3.1.3.15). Catalysed by histidinol-phosphatase (PHP family): hisJ (PQ456_00660), PQ456_09570, PQ456_17775.
9) L-Histidinol <=> L-Histidinal. L-Histidinol + NAD+ <=> L-Histidinal + NADH + H+ (R03012, EC 1.1.1.23). Catalysed by histidinol dehydrogenase: hisD (PQ456_00630).
10) L-Histidinal <=> L-Histidine. L-Histidinal + H2O + NAD+ <=> L-Histidine + NADH + H+ (R01163, EC 1.1.1.23). Catalysed by histidinol dehydrogenase: hisD.

Riboflavin biosynthesis, plants and bacteria, GTP => riboflavin/FMN/FAD (module M00125, complete in this genome):
1) GTP <=> 2,5-Diamino-6-(5-phospho-D-ribosylamino)pyrimidin-4(3H)-one. GTP + 4 H2O <=> Formate + 2,5-Diamino-6-(5-phospho-D-ribosylamino)pyrimidin-4(3H)-one + 2 Orthophosphate (R00425, EC 3.5.4.25). Catalysed by GTP cyclohydrolase II: PQ456_01775; 3,4-dihydroxy 2-butanone 4-phosphate synthase / GTP cyclohydrolase II: ribB (PQ456_14295).
2) 2,5-Diamino-6-(5-phospho-D-ribosylamino)pyrimidin-4(3H)-one <=> 5-Amino-6-(5'-phosphoribosylamino)uracil. 2,5-Diamino-6-(5-phospho-D-ribosylamino)pyrimidin-4(3H)-one + H2O <=> 5-Amino-6-(5'-phosphoribosylamino)uracil + Ammonia (R03459, EC 3.5.4.26). Catalysed by diaminohydroxyphosphoribosylaminopyrimidine deaminase / 5-amino-6-(5-phosphoribosylamino)uracil reductase: ribD (PQ456_14305).
3) 5-Amino-6-(5'-phosphoribosylamino)uracil <=> 5-Amino-6-(5'-phospho-D-ribitylamino)uracil. 5-Amino-6-(5'-phospho-D-ribitylamino)uracil + NADP+ <=> 5-Amino-6-(5'-phosphoribosylamino)uracil + NADPH + H+ (R03458, EC 1.1.1.193). Catalysed by diaminohydroxyphosphoribosylaminopyrimidine deaminase / 5-amino-6-(5-phosphoribosylamino)uracil reductase: ribD.
4) 5-Amino-6-(5'-phospho-D-ribitylamino)uracil <=> 5-Amino-6-(1-D-ribitylamino)uracil. 5-Amino-6-(5'-phospho-D-ribitylamino)uracil + H2O <=> 5-Amino-6-(1-D-ribitylamino)uracil + Orthophosphate (R07280, EC 3.1.3.104). Catalysed by 5-amino-6-(5-phospho-D-ribitylamino)uracil phosphatase: PQ456_18025.
5) New starting compound: D-Ribulose 5-phosphate <=> L-3,4-Dihydroxybutan-2-one 4-phosphate. D-Ribulose 5-phosphate <=> L-3,4-Dihydroxybutan-2-one 4-phosphate + Formate (R07281, EC 4.1.99.12). Catalysed by 3,4-dihydroxy 2-butanone 4-phosphate synthase: ribB.
6) 5-Amino-6-(1-D-ribitylamino)uracil + L-3,4-Dihydroxybutan-2-one 4-phosphate <=> 6,7-Dimethyl-8-(D-ribityl)lumazine. 5-Amino-6-(1-D-ribitylamino)uracil + L-3,4-Dihydroxybutan-2-one 4-phosphate <=> 6,7-Dimethyl-8-(D-ribityl)lumazine + 2 H2O + Orthophosphate (R04457, EC 2.5.1.78). Catalysed by 6,7-dimethyl-8-ribityllumazine synthase: ribE (PQ456_14290).
7) 6,7-Dimethyl-8-(D-ribityl)lumazine <=> Riboflavin. 2 6,7-Dimethyl-8-(D-ribityl)lumazine <=> Riboflavin + 5-Amino-6-(1-D-ribitylamino)uracil (R00066, EC 2.5.1.9). Catalysed by riboflavin synthase: ribE (PQ456_14300).
8) Riboflavin <=> FMN. ATP + Riboflavin <=> ADP + FMN (R00549, EC 2.7.1.26). Catalysed by riboflavin kinase / FMN adenylyltransferase: PQ456_09000.
9) FMN <=> FAD. ATP + FMN <=> Diphosphate + FAD (R00161, EC 2.7.7.2). Catalysed by riboflavin kinase / FMN adenylyltransferase: PQ456_09000.

C5 isoprenoid biosynthesis, non-mevalonate pathway (module M00096, complete in this genome):
1) D-Glyceraldehyde 3-phosphate + Pyruvate <=> 1-Deoxy-D-xylulose 5-phosphate. Pyruvate + D-Glyceraldehyde 3-phosphate <=> 1-Deoxy-D-xylulose 5-phosphate + CO2 (R05636, EC 2.2.1.7). Catalysed by 1-deoxy-D-xylulose-5-phosphate synthase: dxs (PQ456_14540).
2) 1-Deoxy-D-xylulose 5-phosphate <=> 2-C-Methyl-D-erythritol 4-phosphate. 2-C-Methyl-D-erythritol 4-phosphate + NADP+ <=> 1-Deoxy-D-xylulose 5-phosphate + NADPH + H+ (R05688, EC 1.1.1.267). Catalysed by 1-deoxy-D-xylulose-5-phosphate reductoisomerase: PQ456_08940.
3) 2-C-Methyl-D-erythritol 4-phosphate <=> 4-(Cytidine 5'-diphospho)-2-C-methyl-D-erythritol. 2-C-Methyl-D-erythritol 4-phosphate + CTP <=> 4-(Cytidine 5'-diphospho)-2-C-methyl-D-erythritol + Diphosphate (R05633, EC 2.7.7.60). Catalysed by 2-C-methyl-D-erythritol 4-phosphate cytidylyltransferase: ispD (PQ456_19350).
4) 4-(Cytidine 5'-diphospho)-2-C-methyl-D-erythritol <=> 2-Phospho-4-(cytidine 5'-diphospho)-2-C-methyl-D-erythritol. 4-(Cytidine 5'-diphospho)-2-C-methyl-D-erythritol + ATP <=> 2-Phospho-4-(cytidine 5'-diphospho)-2-C-methyl-D-erythritol + ADP (R05634, EC 2.7.1.148). Catalysed by 4-diphosphocytidyl-2-C-methyl-D-erythritol kinase: ispE (PQ456_00140).
5) 2-Phospho-4-(cytidine 5'-diphospho)-2-C-methyl-D-erythritol <=> 2-C-Methyl-D-erythritol 2,4-cyclodiphosphate. 2-Phospho-4-(cytidine 5'-diphospho)-2-C-methyl-D-erythritol <=> 2-C-Methyl-D-erythritol 2,4-cyclodiphosphate + CMP (R05637, EC 4.6.1.12). Catalysed by 2-C-methyl-D-erythritol 2,4-cyclodiphosphate synthase: ispF (PQ456_19345).
6) 2-C-Methyl-D-erythritol 2,4-cyclodiphosphate <=> 1-Hydroxy-2-methyl-2-butenyl 4-diphosphate. 2-C-Methyl-D-erythritol 2,4-cyclodiphosphate + 2 Reduced ferredoxin <=> 1-Hydroxy-2-methyl-2-butenyl 4-diphosphate + H2O + 2 Oxidized ferredoxin (R08689, EC 1.17.7.1). Catalysed by (E)-4-hydroxy-3-methylbut-2-enyl-diphosphate synthase: ispG (PQ456_17295). Alternatively: 1-Hydroxy-2-methyl-2-butenyl 4-diphosphate + H2O + Oxidized flavodoxin <=> 2-C-Methyl-D-erythritol 2,4-cyclodiphosphate + Reduced flavodoxin (R10859, EC 1.17.7.3). Catalysed by (E)-4-hydroxy-3-methylbut-2-enyl-diphosphate synthase: ispG.
7) 1-Hydroxy-2-methyl-2-butenyl 4-diphosphate <=> Isopentenyl diphosphate. 1-Hydroxy-2-methyl-2-butenyl 4-diphosphate + 2 Reduced ferredoxin + 2 H+ <=> Isopentenyl diphosphate + 2 Oxidized ferredoxin + H2O (R05884, EC 1.17.7.4). Catalysed by 4-hydroxy-3-methylbut-2-en-1-yl diphosphate reductase: PQ456_06865.
8) Isopentenyl diphosphate <=> Dimethylallyl diphosphate (R01123, EC 5.3.3.2). Catalysed by isopentenyl-diphosphate Delta-isomerase: fni (PQ456_20110).

Siroheme biosynthesis, glutamyl-tRNA => siroheme (module M00846, complete in this genome):
1) L-Glutamyl-tRNA(Glu) <=> (S)-4-Amino-5-oxopentanoate. L-Glutamyl-tRNA(Glu) + NADPH + H+ <=> (S)-4-Amino-5-oxopentanoate + tRNA(Glu) + NADP+ (R04109, EC 1.2.1.70). Catalysed by glutamyl-tRNA reductase: hemA (PQ456_17270).
2) (S)-4-Amino-5-oxopentanoate <=> 5-Aminolevulinate. 5-Aminolevulinate <=> (S)-4-Amino-5-oxopentanoate (R02272, EC 5.4.3.8). Catalysed by glutamate-1-semialdehyde 2,1-aminomutase: PQ456_03005, hemL (PQ456_17240).
3) 5-Aminolevulinate <=> Porphobilinogen. 2 5-Aminolevulinate <=> Porphobilinogen + 2 H2O (R00036, EC 4.2.1.24). Catalysed by porphobilinogen synthase: hemB (PQ456_17245).
4) Porphobilinogen <=> Hydroxymethylbilane. 4 Porphobilinogen + H2O <=> Hydroxymethylbilane + 4 Ammonia (R00084, EC 2.5.1.61). Catalysed by hydroxymethylbilane synthase: hemC (PQ456_17255).
5) Hydroxymethylbilane <=> Uroporphyrinogen III. Hydroxymethylbilane <=> Uroporphyrinogen III + H2O (R03165, EC 4.2.1.75). Catalysed by uroporphyrinogen-III synthase: PQ456_10455; uroporphyrinogen III methyltransferase / synthase: cobA (PQ456_17250).
6) Uroporphyrinogen III <=> Precorrin 2. 2 S-Adenosyl-L-methionine + Uroporphyrinogen III <=> 2 S-Adenosyl-L-homocysteine + Precorrin 2 (R03194, EC 2.1.1.107). Catalysed by uroporphyrin-III C-methyltransferase: cobA (PQ456_20785); uroporphyrinogen III methyltransferase / synthase: cobA.
7) Precorrin 2 <=> Sirohydrochlorin. Precorrin 2 + NAD+ <=> Sirohydrochlorin + NADH + H+ (R03947, EC 1.3.1.76). Catalysed by precorrin-2 dehydrogenase: PQ456_17260.
8) Sirohydrochlorin <=> Siroheme. Siroheme + 2 H+ <=> Fe2+ + Sirohydrochlorin (R02864, EC 4.99.1.4). Catalysed by sirohydrochlorin ferrochelatase: PQ456_03750.

Shikimate pathway, phosphoenolpyruvate + erythrose-4P => chorismate (module M00022, complete in this genome):
1) Phosphoenolpyruvate + D-Erythrose 4-phosphate <=> 2-Dehydro-3-deoxy-D-arabino-heptonate 7-phosphate. Phosphoenolpyruvate + D-Erythrose 4-phosphate + H2O <=> 2-Dehydro-3-deoxy-D-arabino-heptonate 7-phosphate + Orthophosphate (R01826, EC 2.5.1.54). Catalysed by 3-deoxy-7-phosphoheptulonate synthase: aroF (PQ456_06870), PQ456_11850.
2) 2-Dehydro-3-deoxy-D-arabino-heptonate 7-phosphate <=> 3-Dehydroquinate. 2-Dehydro-3-deoxy-D-arabino-heptonate 7-phosphate <=> 3-Dehydroquinate + Orthophosphate (R03083, EC 4.2.3.4). Catalysed by 3-dehydroquinate synthase: aroB (PQ456_14075).
3) 3-Dehydroquinate <=> 3-Dehydroshikimate. 3-Dehydroquinate <=> 3-Dehydroshikimate + H2O (R03084, EC 4.2.1.10). Catalysed by 3-dehydroquinate dehydratase I: aroD (PQ456_04180).
4) 3-Dehydroshikimate <=> Shikimate. Shikimate + NADP+ <=> 3-Dehydroshikimate + NADPH + H+ (R02413, EC 1.1.1.25). Catalysed by shikimate dehydrogenase: aroE (PQ456_15840).
5) Shikimate <=> Shikimate 3-phosphate. ATP + Shikimate <=> ADP + Shikimate 3-phosphate (R02412, EC 2.7.1.71). Catalysed by shikimate kinase: PQ456_15120.
6) Shikimate 3-phosphate <=> 5-O-(1-Carboxyvinyl)-3-phosphoshikimate. Phosphoenolpyruvate + Shikimate 3-phosphate <=> Orthophosphate + 5-O-(1-Carboxyvinyl)-3-phosphoshikimate (R03460, EC 2.5.1.19). Catalysed by 3-phosphoshikimate 1-carboxyvinyltransferase: aroA (PQ456_15110).
7) 5-O-(1-Carboxyvinyl)-3-phosphoshikimate <=> Chorismate. 5-O-(1-Carboxyvinyl)-3-phosphoshikimate <=> Chorismate + Orthophosphate (R01714, EC 4.2.3.5). Catalysed by chorismate synthase: aroC (PQ456_14080).

Threonine biosynthesis, aspartate => homoserine => threonine (module M00018, complete in this genome):
1) L-Aspartate <=> 4-Phospho-L-aspartate. ATP + L-Aspartate <=> ADP + 4-Phospho-L-aspartate (R00480, EC 2.7.2.4). Catalysed by aspartate kinase: dapG (PQ456_09030), PQ456_14600.
2) 4-Phospho-L-aspartate <=> L-Aspartate 4-semialdehyde. L-Aspartate 4-semialdehyde + Orthophosphate + NADP+ <=> 4-Phospho-L-aspartate + NADPH + H+ (R02291, EC 1.2.1.11). Catalysed by aspartate-semialdehyde dehydrogenase: PQ456_09025.
3) L-Aspartate 4-semialdehyde <=> L-Homoserine. L-Homoserine + NAD+ <=> L-Aspartate 4-semialdehyde + NADH + H+ (R01773, EC 1.1.1.3). Catalysed by homoserine dehydrogenase: PQ456_17135. Alternatively: L-Homoserine + NADP+ <=> L-Aspartate 4-semialdehyde + NADPH + H+ (R01775, EC 1.1.1.3). Catalysed by homoserine dehydrogenase: PQ456_17135.
4) L-Homoserine <=> O-Phospho-L-homoserine. ATP + L-Homoserine <=> ADP + O-Phospho-L-homoserine (R01771, EC 2.7.1.39). Catalysed by homoserine kinase: thrB (PQ456_17130).
5) O-Phospho-L-homoserine <=> L-Threonine. O-Phospho-L-homoserine + H2O <=> L-Threonine + Orthophosphate (R01466, EC 4.2.3.1). Catalysed by threonine synthase: PQ456_10360, thrC (PQ456_16315).

Lycopene biosynthesis, geranylgeranyl-PP => lycopene (module M00097, complete in this genome):
1) Geranylgeranyl diphosphate <=> Prephytoene diphosphate. 2 Geranylgeranyl diphosphate <=> Diphosphate + Prephytoene diphosphate (R02065, EC 2.5.1.32). Catalysed by 15-cis-phytoene synthase: PQ456_20135.
2) Prephytoene diphosphate <=> 15-cis-Phytoene. Prephytoene diphosphate <=> Diphosphate + 15-cis-Phytoene (R04218, EC 2.5.1.32). Catalysed by 15-cis-phytoene synthase: PQ456_20135.
3) 15-cis-Phytoene <=> 15,9'-dicis-Phytofluene. Reaction R09653.
4) 15,9'-dicis-Phytofluene <=> 9,15,9'-tricis-zeta-Carotene. Reaction R09654.
5) 9,15,9'-tricis-zeta-Carotene <=> 9,9'-dicis-zeta-Carotene. Reaction R09655.
6) 9,9'-dicis-zeta-Carotene <=> 7,9,9'-tricis-Neurosporene. Reaction R09656.
7) 7,9,9'-tricis-Neurosporene <=> 7,9,7',9'-tetracis-Lycopene. Reaction R09658.
8) 7,9,7',9'-tetracis-Lycopene <=> Lycopene. Reaction R07512.
9) From the product of step 2: 15-cis-Phytoene <=> all-trans-Phytofluene. 15-cis-Phytoene + Acceptor <=> all-trans-Phytofluene + Reduced acceptor (R09692, EC 1.3.99.28, 1.3.99.29, 1.3.99.31). Catalysed by phytoene desaturase: crtI (PQ456_11190), crtI (PQ456_20140).
10) all-trans-Phytofluene <=> all-trans-zeta-Carotene. all-trans-Phytofluene + Acceptor <=> all-trans-zeta-Carotene + Reduced acceptor (R04787, EC 1.3.99.28, 1.3.99.29, 1.3.99.31). Catalysed by phytoene desaturase: crtI.
11) all-trans-zeta-Carotene <=> all-trans-Neurosporene. all-trans-zeta-Carotene + Reduced acceptor + Oxygen <=> all-trans-Neurosporene + 2 H2O + Acceptor (R04798, EC 1.3.99.26, 1.3.99.28, 1.3.99.31). Catalysed by phytoene desaturase: crtI.
12) all-trans-Neurosporene <=> Lycopene. all-trans-Neurosporene + Reduced acceptor + Oxygen <=> Lycopene + Acceptor + 2 H2O (R04800, EC 1.3.99.26, 1.3.99.31). Catalysed by phytoene desaturase: crtI.

Pantothenate biosynthesis, valine/L-aspartate => pantothenate (module M00119, complete in this genome):
1) L-Valine <=> 3-Methyl-2-oxobutanoic acid. Reaction R01214 (PQ456_21755), as in step 5 of module M00019.
2) 3-Methyl-2-oxobutanoic acid <=> 2-Dehydropantoate. 5,10-Methylenetetrahydrofolate + 3-Methyl-2-oxobutanoic acid + H2O <=> Tetrahydrofolate + 2-Dehydropantoate (R01226, EC 2.1.2.11). Catalysed by 3-methyl-2-oxobutanoate hydroxymethyltransferase: panB (PQ456_13945).
3) 2-Dehydropantoate <=> (R)-Pantoate. (R)-Pantoate + NADP+ <=> 2-Dehydropantoate + NADPH + H+ (R02472, EC 1.1.1.169). Catalysed by 2-dehydropantoate 2-reductase: PQ456_02560, PQ456_15490.
4) New starting compound: L-Aspartate <=> beta-Alanine. L-Aspartate <=> beta-Alanine + CO2 (R00489, EC 4.1.1.11). Catalysed by aspartate 1-decarboxylase: PQ456_13935.
5) (R)-Pantoate + beta-Alanine <=> Pantothenate. ATP + (R)-Pantoate + beta-Alanine <=> AMP + Diphosphate + Pantothenate (R02473, EC 6.3.2.1). Catalysed by pantoate--beta-alanine ligase: panC (PQ456_13940).

Leucine biosynthesis, 2-oxoisovalerate => 2-oxoisocaproate (module M00432, complete in this genome):
1) 3-Methyl-2-oxobutanoic acid + Acetyl-CoA <=> alpha-Isopropylmalate. alpha-Isopropylmalate + CoA <=> Acetyl-CoA + 3-Methyl-2-oxobutanoic acid + H2O (R01213, EC 2.3.3.13). Catalysed by 2-isopropylmalate synthase: PQ456_05665, PQ456_06590, cimA (PQ456_07845).
2) alpha-Isopropylmalate <=> (2R,3S)-3-Isopropylmalate. alpha-Isopropylmalate <=> 2-Isopropylmaleate + H2O (R03968, EC 4.2.1.33). Catalysed by 3-isopropylmalate/(R)-2-methylmalate dehydratase large subunit: leuC (PQ456_13790); 3-isopropylmalate/(R)-2-methylmalate dehydratase small subunit: leuD (PQ456_13785). Then: (2R,3S)-3-Isopropylmalate <=> 2-Isopropylmaleate + H2O (R04001, EC 4.2.1.33). Catalysed by 3-isopropylmalate/(R)-2-methylmalate dehydratase large subunit: leuC; 3-isopropylmalate/(R)-2-methylmalate dehydratase small subunit: leuD.
3) (2R,3S)-3-Isopropylmalate => 4-Methyl-2-oxopentanoate. (2R,3S)-3-Isopropylmalate + NAD+ <=> (2S)-2-Isopropyl-3-oxosuccinate + NADH + H+ (R04426, EC 1.1.1.85). Catalysed by 3-isopropylmalate dehydrogenase: leuB (PQ456_06605). Then: 4-Methyl-2-oxopentanoate + CO2 <=> (2S)-2-Isopropyl-3-oxosuccinate (R01652). Non-enzymatic.

dTDP-L-Rha biosynthesis, Glc-1P => dTDP-L-Rha (module M00793, complete in this genome):
1) D-Glucose 1-phosphate <=> dTDP-glucose. dTTP + D-Glucose 1-phosphate <=> Diphosphate + dTDP-glucose (R02328, EC 2.7.7.24). Catalysed by glucose-1-phosphate thymidylyltransferase: PQ456_19510.
2) dTDP-glucose <=> dTDP-4-oxo-6-deoxy-D-glucose. dTDP-glucose <=> dTDP-4-oxo-6-deoxy-D-glucose + H2O (R06513, EC 4.2.1.46). Catalysed by dTDP-glucose 4,6-dehydratase: rfbB (PQ456_19500).
3) dTDP-4-oxo-6-deoxy-D-glucose <=> dTDP-4-dehydro-beta-L-rhamnose (R06514, EC 5.1.3.13). Catalysed by dTDP-4-dehydrorhamnose 3,5-epimerase: rfbC (PQ456_19505).
4) dTDP-4-dehydro-beta-L-rhamnose <=> dTDP-L-rhamnose. dTDP-L-rhamnose + NADP+ <=> dTDP-4-dehydro-beta-L-rhamnose + NADPH + H+ (R02777, EC 1.1.1.133). Catalysed by dTDP-4-dehydrorhamnose reductase: rfbD (PQ456_19495).

C10-C20 isoprenoid biosynthesis, bacteria (module M00364, complete in this genome):
1) Dimethylallyl diphosphate + Isopentenyl diphosphate <=> Geranyl diphosphate. Dimethylallyl diphosphate + Isopentenyl diphosphate <=> Diphosphate + Geranyl diphosphate (R01658, EC 2.5.1.1). Catalysed by geranylgeranyl diphosphate synthase, type II: PQ456_14545.
2) Geranyl diphosphate + Isopentenyl diphosphate <=> trans,trans-Farnesyl diphosphate. Geranyl diphosphate + Isopentenyl diphosphate <=> Diphosphate + trans,trans-Farnesyl diphosphate (R02003, EC 2.5.1.10). Catalysed by geranylgeranyl diphosphate synthase, type II: PQ456_14545.
3) trans,trans-Farnesyl diphosphate + Isopentenyl diphosphate <=> Geranylgeranyl diphosphate. trans,trans-Farnesyl diphosphate + Isopentenyl diphosphate <=> Diphosphate + Geranylgeranyl diphosphate (R02061, EC 2.5.1.29). Catalysed by geranylgeranyl diphosphate synthase, type II: PQ456_14545.

Cysteine biosynthesis, serine => cysteine (module M00021, complete in this genome):
1) L-Serine <=> O-Acetyl-L-serine. L-Serine + Acetyl-CoA <=> O-Acetyl-L-serine + CoA (R00586, EC 2.3.1.30). Catalysed by serine O-acetyltransferase: cysE (PQ456_19335).
2) O-Acetyl-L-serine + Hydrogen sulfide <=> L-Cysteine. O-Acetyl-L-serine + Hydrogen sulfide <=> L-Cysteine + Acetate (R00897, EC 2.5.1.47). Catalysed by cysteine synthase: cysK (PQ456_00265), cysK (PQ456_05165).

Heme biosynthesis, plants and bacteria, glutamate => heme (module M00121, partly present):
1) L-Glutamate <=> L-Glutamyl-tRNA(Glu). Reaction R05578.
2) L-Glutamyl-tRNA(Glu) <=> (S)-4-Amino-5-oxopentanoate. Reaction R04109 (hemA), as in step 1 of module M00846.
3) (S)-4-Amino-5-oxopentanoate <=> 5-Aminolevulinate. Reaction R02272 (PQ456_03005, hemL), as in step 2 of module M00846.
4) 5-Aminolevulinate <=> Porphobilinogen. Reaction R00036 (hemB), as in step 3 of module M00846.
5) Porphobilinogen <=> Hydroxymethylbilane. Reaction R00084 (hemC), as in step 4 of module M00846.
6) Hydroxymethylbilane <=> Uroporphyrinogen III. Reaction R03165 (PQ456_10455, cobA), as in step 5 of module M00846.
7) Uroporphyrinogen III <=> Coproporphyrinogen III. Uroporphyrinogen III <=> Coproporphyrinogen III + 4 CO2 (R03197, EC 4.1.1.37). Catalysed by uroporphyrinogen decarboxylase: hemE (PQ456_07670).
8) Coproporphyrinogen III <=> Protoporphyrinogen IX. Coproporphyrinogen III + 2 S-Adenosyl-L-methionine <=> Protoporphyrinogen IX + 2 CO2 + 2 L-Methionine + 2 5'-Deoxyadenosine (R06895, EC 1.3.98.3). Catalysed by oxygen-independent coproporphyrinogen III oxidase: PQ456_17375.
9) Protoporphyrinogen IX <=> Protoporphyrin. Protoporphyrinogen IX + 3 Oxygen <=> Protoporphyrin + 3 Hydrogen peroxide (R03222, EC 1.3.3.4). Catalysed by protoporphyrinogen/coproporphyrinogen III oxidase: hemG (PQ456_07680).
10) Protoporphyrin <=> Heme. Protoporphyrin + Fe2+ <=> Heme + 2 H+ (R00310, EC 4.98.1.1). Catalysed by protoporphyrin/coproporphyrin ferrochelatase: hemH (PQ456_07675).

Lysine biosynthesis, DAP aminotransferase pathway, aspartate => lysine (module M00527, partly present):
1) L-Aspartate <=> 4-Phospho-L-aspartate. Reaction R00480 (dapG, PQ456_14600), as in step 1 of module M00018.
2) 4-Phospho-L-aspartate <=> L-Aspartate 4-semialdehyde. Reaction R02291 (PQ456_09025), as in step 2 of module M00018.
3) L-Aspartate 4-semialdehyde <=> (2S,4S)-4-Hydroxy-2,3,4,5-tetrahydrodipicolinate. L-Aspartate 4-semialdehyde + Pyruvate <=> (2S,4S)-4-Hydroxy-2,3,4,5-tetrahydrodipicolinate + H2O (R10147, EC 4.3.3.7). Catalysed by 4-hydroxy-tetrahydrodipicolinate synthase: dapA (PQ456_09035).
4) (2S,4S)-4-Hydroxy-2,3,4,5-tetrahydrodipicolinate <=> 2,3,4,5-Tetrahydrodipicolinate. 2,3,4,5-Tetrahydrodipicolinate + NAD+ + H2O <=> (2S,4S)-4-Hydroxy-2,3,4,5-tetrahydrodipicolinate + NADH + H+ (R04198, EC 1.17.1.8). Catalysed by 4-hydroxy-tetrahydrodipicolinate reductase: dapB (PQ456_13975). Alternatively: 2,3,4,5-Tetrahydrodipicolinate + NADP+ + H2O <=> (2S,4S)-4-Hydroxy-2,3,4,5-tetrahydrodipicolinate + NADPH + H+ (R04199, EC 1.17.1.8). Catalysed by 4-hydroxy-tetrahydrodipicolinate reductase: dapB.
5) 2,3,4,5-Tetrahydrodipicolinate <=> LL-2,6-Diaminoheptanedioate. Reaction R07613.
6) LL-2,6-Diaminoheptanedioate <=> meso-2,6-Diaminoheptanedioate (R02735, EC 5.1.1.7). Catalysed by diaminopimelate epimerase: dapF (PQ456_14970).
7) meso-2,6-Diaminoheptanedioate <=> L-Lysine. meso-2,6-Diaminoheptanedioate <=> L-Lysine + CO2 (R00451, EC 4.1.1.20). Catalysed by diaminopimelate decarboxylase: PQ456_07120, lysA (PQ456_14325).

Tryptophan biosynthesis, chorismate => tryptophan (module M00023, partly present):
1) Chorismate <=> Anthranilate. Chorismate + Ammonia <=> Anthranilate + Pyruvate + H2O (R00985, EC 4.1.3.27). Catalysed by anthranilate synthase component I: trpE (PQ456_14065). Alternatively: Chorismate + L-Glutamine <=> Anthranilate + Pyruvate + L-Glutamate (R00986, EC 4.1.3.27). Catalysed by anthranilate synthase component I: trpE.
2) Anthranilate <=> N-(5-Phospho-D-ribosyl)anthranilate. N-(5-Phospho-D-ribosyl)anthranilate + Diphosphate <=> Anthranilate + 5-Phospho-alpha-D-ribose 1-diphosphate (R01073, EC 2.4.2.18). Catalysed by anthranilate phosphoribosyltransferase: trpD (PQ456_14060).
3) N-(5-Phospho-D-ribosyl)anthranilate <=> 1-(2-Carboxyphenylamino)-1-deoxy-D-ribulose 5-phosphate (R03509, EC 5.3.1.24). Catalysed by phosphoribosylanthranilate isomerase: PQ456_14050.
4) 1-(2-Carboxyphenylamino)-1-deoxy-D-ribulose 5-phosphate <=> Indoleglycerol phosphate. 1-(2-Carboxyphenylamino)-1-deoxy-D-ribulose 5-phosphate <=> Indoleglycerol phosphate + CO2 + H2O (R03508, EC 4.1.1.48). Catalysed by indole-3-glycerol phosphate synthase: trpC (PQ456_14055).
